Alanine and aspartate metabolism in Blautia wexlerae DSM 19850
Subsystem of AGORA2 Blautia wexlerae DSM 19850, a genome-scale metabolic model of Blautia wexlerae DSM 19850, version 2.01. It holds 9 reactions and 10 genes.

reaction | equation | compartment | EC | gene rule | PMID
ALAR: Alanine Racemase | L-alanine <=> D-alanine | cytosol | 5.1.1.1 | g.207068.CDS.419 | -
ALAALA: D-alanine--D-alanine ligase (EC 6.3.2.4) | 2 D-alanine + ATP => ADP + D-Alanyl-D-alanine + H+ + phosphate | cytosol | 6.3.2.4 | - | -
NACASPAH: N-Acetyl-L-Aspartate Amidohydrolase | N-acetyl-L-aspartate(2-) + H2O => Acetate + L-aspartate | cytosol | 3.5.1.15 | g.207068.CDS.2900 | -
ARGSS: Argininosuccinate Synthase | L-aspartate + ATP + L-citrulline => AMP + N(omega)-(L-Arginino)succinate + H+ + Diphosphate | cytosol | 6.3.4.5 | g.207068.CDS.1236 | -
ARGSL: Argininosuccinate Lyase | N(omega)-(L-Arginino)succinate <=> L-arginine + Fumarate | cytosol | 4.3.2.1 | g.207068.CDS.447 | -
ASNS1: Asparagine Synthase (Glutamine-Hydrolysing) | L-aspartate + ATP + L-glutamine + H2O => AMP + L-asparagine + L-glutamate + H+ + Diphosphate | cytosol | 6.3.5.4 | g.207068.CDS.2886 | -
ASPTA: Aspartate Transaminase | 2-Oxoglutarate + L-aspartate <=> L-glutamate + Oxaloacetate | cytosol | 2.6.1.1 | g.207068.CDS.1838 or g.207068.CDS.4366 or g.207068.CDS.2625 | -
ASNS2: asparagine synthetase | L-aspartate + ATP + Ammonium => AMP + L-asparagine + H+ + Diphosphate | cytosol | 6.3.1.1 | g.207068.CDS.1853 | -
ASPT: L-aspartase | L-aspartate => Fumarate + Ammonium | cytosol | 4.3.1.1 | g.207068.CDS.1273 | -

Genes: g.207068.CDS.419, g.207068.CDS.447, g.207068.CDS.1236, g.207068.CDS.2886, g.207068.CDS.1853, g.207068.CDS.1273, g.207068.CDS.1838, g.207068.CDS.4366, g.207068.CDS.2625, g.207068.CDS.2900